bin53.mdl (vicru93/Community-scale-metabolic-modelling-in-AD): Citrate cycle (TCA cycle)
Organism: an organism or community that the file does not name
6 reactions and 12 genes.
The model file names no subsystems; reactions are grouped by the subsystem or pathway that their identifiers have in BiGG, VMH, KEGG or MetaCyc, so a group may be only a fragment of its pathway.

reaction | equation | compartment | EC | gene rule | PMID
rxn00799_c0: (S)-malate hydro-lyase (fumarate-forming) | L-Malate ⇌ H2O + Fumarate | cytosol | 4.2.1.2 | bin53.fa_assembly.RAST.CDS.465 or bin53.fa_assembly.RAST.CDS.466 | -
rxn01387_c0: Isocitrate:NADP+ oxidoreductase (decarboxylating) | NADP + Isocitrate ⇌ NADPH + H+ + Oxalosuccinate | cytosol | 1.1.1.42 | bin53.fa_assembly.RAST.CDS.548 and bin53.fa_assembly.RAST.CDS.548_mRNA | -
rxn00199_c0: oxalosuccinate carboxy-lyase (2-oxoglutarate-forming) | H+ + Oxalosuccinate → CO2 + 2-Oxoglutarate | cytosol | 1.1.1.42, 4.1.1.- | bin53.fa_assembly.RAST.CDS.548 and bin53.fa_assembly.RAST.CDS.548_mRNA | -
rxn14048_c0: 2-oxoglutarate:ferredoxin oxidoreductase (decarboxylating) | CoA + 2-Oxoglutarate + 2 Oxidizedferredoxin → CO2 + H+ + Succinyl-CoA + 2 Reducedferredoxin | cytosol | 1.2.7.3 | bin53.fa_assembly.RAST.CDS.1754 and bin53.fa_assembly.RAST.CDS.520 and bin53.fa_assembly.RAST.CDS.519 and bin53.fa_assembly.RAST.CDS.1753 and bin53.fa_assembly.RAST.CDS.1752 and bin53.fa_assembly.RAST.CDS.521 | -
rxn01388_c0: isocitrate hydro-lyase (cis-aconitate-forming) | Isocitrate ⇌ H2O + cis-Aconitate | cytosol | 4.2.1.3 | bin53.fa_assembly.RAST.CDS.549 and bin53.fa_assembly.RAST.CDS.549_mRNA | -
rxn00974_c0: citrate hydro-lyase (cis-aconitate-forming) | Citrate ⇌ H2O + cis-Aconitate | cytosol | 4.2.1.3, 4.2.1.4 | bin53.fa_assembly.RAST.CDS.549 and bin53.fa_assembly.RAST.CDS.549_mRNA | -